Biotin metabolism in Homo sapiens
Subsystem of GeneralModel (HelikarLab/COMO), a genome-scale metabolic model of Homo sapiens. It holds 12 reactions and 2 genes.

1. Biotinidase (biotin), nuclear (BTND1n), EC 3.5.1.12
   Biocytin + H2O → Biotin + L-Lysine  (nucleus)
   Genes: BTD

2. Biotinidase (biotin), extracellular (BTNDe), EC 3.5.1.12
   Biocytin + H2O → Biotin + L-Lysine  (extracellular)
   Genes: BTD
   Note: Also acts on biotin esters IT

3. Proteolysis of apoC-Lys-btn (APOC_LYS_BTNP)
   Holocarboxylase (Biotin Covalent Bound To Lys Residue Of Apoc) + H2O → Apocarboxlase (No Lys Residue) + Biocytin  (cytoplasm)

4. Apocarboxylase formation (APOCF), EC 2.6.19.4
   Apocarboxlase (No Lys Residue) + L-Lysine → Apoc-Lysine + H2O + H+  (cytoplasm)
   Note: IT faked reaction to balance reaction in human biotin metabolism

5. Holocarboxylase synthestase (biotin protein ligase) (BTNPL), EC 3.5.1.12
   Apoc-Lysine + Biotinyl-5-Adenosine-5'-Monophosphate → AMP + Holocarboxylase (Biotin Covalent Bound To Lys Residue Of Apoc) + H+  (cytoplasm)
   Genes: HLCS
   Note: IT for human biotin metabolism

6. Biotinidase (biotin) (BTND1), EC 3.5.1.12
   Biocytin + H2O → Biotin + L-Lysine  (cytoplasm)
   Genes: BTD

7. Biotin acetyl CoA carboxylase ligase (BACCL), EC 6.3.4.15
   ATP + Biotin + H+ → Biotinyl-5-Adenosine-5'-Monophosphate + Diphosphate  (cytoplasm)
   Genes: HLCS

8. Proteolysis of apoC-Lys-btn, mitochondrial (APOC_LYS_BTNPm)
   Holocarboxylase (Biotin Covalent Bound To Lys Residue Of Apoc) + H2O → Apocarboxlase (No Lys Residue) + Biocytin  (mitochondrion)

9. Apocarboxylase formation, mitochondrial (APOCFm)
   Apocarboxlase (No Lys Residue) + L-Lysine → Apoc-Lysine + H2O + H+  (mitochondrion)
   Note: IT faked reaction to balance reaction in human biotin metabolism

10. Holocarboxylase synthestase (biotin protein ligase), mitochondrial (BTNPLm), EC 3.5.1.12
   Apoc-Lysine + Biotinyl-5-Adenosine-5'-Monophosphate → AMP + Holocarboxylase (Biotin Covalent Bound To Lys Residue Of Apoc) + H+  (mitochondrion)
   Genes: HLCS
   Note: IT for human biotin metabolism

11. Biotinidase (biotin), mitochondrial (BTNDm), EC 3.5.1.12
   Biocytin + H2O → Biotin + L-Lysine  (mitochondrion)
   Genes: BTD
   Note: Also acts on biotin esters IT

12. Biotin-[acetyl-CoA-carboxylase] ligase, mitochondrial (BACCLm), EC 6.3.4.15
   ATP + Biotin + H+ → Biotinyl-5-Adenosine-5'-Monophosphate + Diphosphate  (mitochondrion)
   Genes: HLCS

Genes: HLCS, BTD